One subsystem of AGORA2 Escherichia coli KTE155, a genome-scale metabolic model of Escherichia coli KTE155, version 2.01: 17 reactions and 29 genes.

1. N-Acetylneuraminate lyase, EC 4.1.3.3
   N-acetylneuraminate -> N-acetyl-D-mannosamine + Pyruvate  (cytosol)
   Genes: (WP_000224714.1 or A319_RS03895) or (WP_000224714.1 or A319_RS03895)

2. N-Acetyl-D-Mannosamine Kinase, EC 2.7.1.60
   N-acetyl-D-mannosamine + ATP -> N-acetyl-D-mannosamine 6-phosphate(2-) + ADP + proton  (cytosol)
   Genes: WP_000209011.1 or A319_RS03910

3. N-acetylmannosamine 6-phosphate epimerase, EC 5.1.3.9
   N-acetyl-D-mannosamine 6-phosphate(2-) <-> N-acetyl-D-glucosamine 6-phosphate(2-)  (cytosol)
   Genes: A319_RS03905

4. Phosphoacetylglucosamine Mutase, EC 5.4.2.3
   N-acetyl-D-glucosamine 6-phosphate(2-) <-> N-Acetyl-D-glucosamine 1-phosphate  (cytosol)
   Genes: WP_000090611.1 or WP_000816480.1 or A319_RS19405

5. UDP-N-Acetylglucosamine Diphosphorylase, EC 2.7.7.23
   N-Acetyl-D-glucosamine 1-phosphate + proton + UTP -> Diphosphate + UDP-N-acetyl-alpha-D-glucosamine(2-)  (cytosol)
   Genes: 1182729.3.4221_5_4.peg

6. UDP-N-acetylglucosamine 2-epimerase, EC 5.1.3.14
   UDP-N-acetyl-alpha-D-glucosamine(2-) <-> UDP-N-acetyl-D-mannosamine  (cytosol)
   Genes: WP_001340422.1 or A319_RS01080

7. UDP-N-acetyl-D-mannosamine oxidoreductase, EC 1.1.1.336
   Water + 2 Nicotinamide adenine dinucleotide + UDP-N-acetyl-D-mannosamine -> 3 proton + 2 Nicotinamide adenine dinucleotide - reduced + UDP-N-acetyl-D-mannosaminouronate  (cytosol)
   Genes: WP_000006621.1 or A319_RS01075

8. UDP-N-acetyl-D-glucosamine 2-epimerase (Hydrolysis), EC 3.2.1.183, 5.1.3.14, 5.1.3.7
   Water + UDP-N-acetyl-alpha-D-glucosamine(2-) <-> N-acetyl-D-mannosamine + proton + UDP  (cytosol)
   Genes: A319_RS01080 or WP_001340422.1

9. UDP-N-Acetylglucosamine 4-Epimerase, EC 5.1.3.7
   UDP-N-acetyl-alpha-D-glucosamine(2-) <-> UDP-N-acetyl-D-galactosamine(2-)  (cytosol)
   Genes: A319_RS13480 or (WP_001265438.1 or A319_RS13480)

10. UDP-N-acetylglucosamine acyltransferase, EC 2.3.1.129
   (R)-3-Hydroxytetradecanoyl-[acyl-carrier protein] + UDP-N-acetyl-alpha-D-glucosamine(2-) <-> acyl carrier protein + UDP-3-O-(3-hydroxytetradecanoyl)-N-acetylglucosamine  (cytosol)
   Genes: A319_RS18450 or WP_000565966.1

11. UDP-N-acetylglucosamine 1-carboxyvinyltransferase (EC 2.5.1.7)
   Phosphoenolpyruvate + UDP-N-acetyl-alpha-D-glucosamine(2-) <-> hydrogenphosphate + UDP-N-acetyl-3-O-(1-carboxyvinyl)-D-glucosamine  (cytosol)
   Genes: WP_000357259.1 or A319_RS04070

12. N-Acetylglucosamine-6-Phosphate Deacetylase, EC 3.5.1.25
   N-acetyl-D-glucosamine 6-phosphate(2-) + Water -> Acetate + D-Glucosamine 6-phosphate  (cytosol)
   Genes: A319_RS13865 or WP_000271153.1 or WP_001326623.1

13. Glucosamine-6-Phosphate Deaminase, EC 3.5.99.6
   D-Glucosamine 6-phosphate + Water -> D-Fructose 6-phosphate + Ammonium  (cytosol)
   Genes: A319_RS13860 or WP_000766900.1 or WP_001237071.1

14. Glutamine-Fructose-6-Phosphate Transaminase, EC 2.6.1.16
   D-Fructose 6-phosphate + L-glutamine -> D-Glucosamine 6-phosphate + L-glutamate  (cytosol)
   Genes: 1182729.3.4220.peg

15. Hexosaminidase, EC 3.2.1.52
   N,N-diacetylchitobiose + Water <-> 2 N-acetyl-D-glucosamine  (cytosol)
   Genes: WP_000529320.1

16. UDPglucosamine 4-epimerase
   UDP-glucosamine <-> UDP-galactosamine  (cytosol)
   Genes: A319_RS13480 or WP_001265438.1

17. Hexokinase (D-Glucosamine:ATP), EC 2.7.1.1, 2.7.1.8
   ATP + D-Glucosamine -> ADP + D-Glucosamine 6-phosphate + proton  (cytosol)
   Genes: A319_RS09065 or WP_001208118.1

Genes: WP_000090611.1, WP_000816480.1, A319_RS19405, WP_000224714.1, A319_RS03895, A319_RS13865, WP_000271153.1, WP_001326623.1, WP_000529320.1, A319_RS03905, WP_000209011.1, A319_RS03910, A319_RS13480, WP_001265438.1, A319_RS13860, WP_000766900.1, WP_001237071.1, 1182729.3.4220.peg, A319_RS09065, WP_001208118.1, WP_000006621.1, A319_RS01075, WP_001340422.1, A319_RS01080, A319_RS18450, WP_000565966.1, WP_000357259.1, A319_RS04070, 1182729.3.4221_5_4.peg

Subsystem: Aminosugar metabolism